Beta-alanine metabolism in Lachnospira nov ERR1022394
Subsystem of AGORA2 Lachnospira nov ERR1022394, a genome-scale metabolic model of Lachnospira nov ERR1022394, version 2.01. It holds 3 reactions and 1 gene.
Reactions are grouped by the subsystem they have in other AGORA2 strains.

- 4-Aminobutanal + H2O + NAD+ -> 4-Aminobutanoate + 2 H+ + NADH in the cytoplasm. Aminobutyraldehyde Dehydrogenase (EC 1.2.1.-, 1.2.1.19, 1.2.1.3), encoded by ERR1022394.contigs.RAST.CDS.169.
- 4-Aminobutanal + H2O + NADP+ <-> 4-Aminobutanoate + 2 H+ + NADPH in the cytoplasm. 4-Aminobutyraldehyde:nad[c]+ oxidoreductase (EC 1.2.1.3), encoded by ERR1022394.contigs.RAST.CDS.169.
- beta-Aminopropion aldehyde + H2O + NAD+ -> beta-alanine + 2 H+ + NADH in the cytoplasm. Beta-Aminopropion Aldehyde:NAD+ Oxidoreductase, encoded by ERR1022394.contigs.RAST.CDS.169.